One subsystem of AGORA 1.03 Curtobacterium flaccumfaciens UCD-AKU, a genome-scale metabolic model of Curtobacterium flaccumfaciens UCD-AKU: 131 reactions and 22 genes (part 2 of 2).

64. 6-methyl-octanoyl-ACPmalonyl-[acyl-carrier-protein] C-acyltransferase (decarboxylating)
   6-methyl-octanoyl-ACP + proton + Malonyl-[acyl-carrier protein] → 8-methyl-3-oxo-decanoyl-ACP + acyl carrier protein + carbon dioxide  (cytosol)
   Genes: (g.31863.CDS.884 or g.31863.CDS.2057) and (g.31863.CDS.2162 or g.31863.CDS.2894)

65. 8-methyl-3-oxo-decanoyl-ACPNADP+ oxidoreductase
   8-methyl-3-oxo-decanoyl-ACP + proton + Nicotinamide adenine dinucleotide phosphate - reduced ⇌ 8-methyl-3-hydroxy-decanoyl-ACP + Nicotinamide adenine dinucleotide phosphate  (cytosol)
   Genes: g.31863.CDS.2586 or g.31863.CDS.721 or g.31863.CDS.271 or g.31863.CDS.1230 or g.31863.CDS.2218 or g.31863.CDS.316 or g.31863.CDS.848 or g.31863.CDS.1584

66. 8-methyl-3-hydroxy-decanoyl-ACP hydro-lyase
   8-methyl-3-hydroxy-decanoyl-ACP → 8-methyl-trans-dec-2-enoyl-ACP + Water  (cytosol)
   Genes: unknown gene

67. 8mtdec2eACP[c][e]:nad[c]P+ oxidoreductase (A-specific)
   8-methyl-trans-dec-2-enoyl-ACP + proton + Nicotinamide adenine dinucleotide phosphate - reduced → 8-methyl-decanoyl-ACP + Nicotinamide adenine dinucleotide phosphate  (cytosol)
   Genes: g.31863.CDS.233 or g.31863.CDS.3145

68. 8-methyl-decanoyl-ACPmalonyl-[acyl-carrier-protein] C-acyltransferase (decarboxylating)
   8-methyl-decanoyl-ACP + proton + Malonyl-[acyl-carrier protein] → 10-methyl-3-oxo-dodecanoyl-ACP + acyl carrier protein + carbon dioxide  (cytosol)
   Genes: (g.31863.CDS.2162 or g.31863.CDS.2894) and (g.31863.CDS.884 or g.31863.CDS.2057)

69. 10-methyl-3-oxo-dodecanoyl-ACPNADP+ oxidoreductase
   10-methyl-3-oxo-dodecanoyl-ACP + proton + Nicotinamide adenine dinucleotide phosphate - reduced ⇌ 10-methyl-3-hydroxy-dodecanoyl-ACP + Nicotinamide adenine dinucleotide phosphate  (cytosol)
   Genes: g.31863.CDS.1584 or g.31863.CDS.848 or g.31863.CDS.316 or g.31863.CDS.1230 or g.31863.CDS.2218 or g.31863.CDS.271 or g.31863.CDS.721 or g.31863.CDS.2586

70. 10-methyl-3-hydroxy-dodecanoyl-ACP hydro-lyase
   10-methyl-3-hydroxy-dodecanoyl-ACP → 10-methyl-trans-dodec-2-enoyl-ACP + Water  (cytosol)
   Genes: unknown gene

71. 10mtddec2eACP[c][e]:nad[c]P+ oxidoreductase (A-specific)
   10-methyl-trans-dodec-2-enoyl-ACP + proton + Nicotinamide adenine dinucleotide phosphate - reduced → 10-methyl-dodecanoyl-ACP + Nicotinamide adenine dinucleotide phosphate  (cytosol)
   Genes: g.31863.CDS.233 or g.31863.CDS.3145

72. 4-methyl-pentanoyl-ACPmalonyl-[acyl-carrier-protein] C-acyltransferase (decarboxylating)
   4-methyl-pentanoyl-ACP + proton + Malonyl-[acyl-carrier protein] → 6-methyl-3-oxo-heptanoyl-ACP + acyl carrier protein + carbon dioxide  (cytosol)
   Genes: (g.31863.CDS.2057 or g.31863.CDS.884) and (g.31863.CDS.2162 or g.31863.CDS.2894)

73. 6-methyl-3-oxo-heptanoyl-ACPNADP+ oxidoreductase
   6-methyl-3-oxo-heptanoyl-ACP + proton + Nicotinamide adenine dinucleotide phosphate - reduced ⇌ 6-methyl-3-hydroxy-heptanoyl-ACP + Nicotinamide adenine dinucleotide phosphate  (cytosol)
   Genes: g.31863.CDS.1584 or g.31863.CDS.848 or g.31863.CDS.1230 or g.31863.CDS.2218 or g.31863.CDS.316 or g.31863.CDS.2586 or g.31863.CDS.721 or g.31863.CDS.271

74. 3-oxoacyl-[acyl-carrier-protein] synthase (n-C6:0), EC 2.3.1.86
   Butyryl-ACP (n-C4:0ACP) + proton + Malonyl-[acyl-carrier protein] → 3-Oxohexanoyl-[acyl-carrier protein] + acyl carrier protein + carbon dioxide  (cytosol)
   Genes: (g.31863.CDS.884 or g.31863.CDS.2057) and (g.31863.CDS.2894 or g.31863.CDS.2162)

75. 3-oxoacyl-[acyl-carrier-protein] reductase (n-C6:0), EC 1.1.1.100, 2.3.1.-, 2.3.1.85
   3-Oxohexanoyl-[acyl-carrier protein] + proton + Nicotinamide adenine dinucleotide phosphate - reduced ⇌ (R)-3-Hydroxyhexanoyl-[acyl-carrier protein] + Nicotinamide adenine dinucleotide phosphate  (cytosol)
   Genes: g.31863.CDS.721 or g.31863.CDS.2586 or g.31863.CDS.271 or g.31863.CDS.1230 or g.31863.CDS.2218 or g.31863.CDS.316 or g.31863.CDS.848 or g.31863.CDS.1584

76. 6-methyl-heptanoyl-ACPmalonyl-[acyl-carrier-protein] C-acyltransferase (decarboxylating)
   6-methyl-heptanoyl-ACP + proton + Malonyl-[acyl-carrier protein] → 8-methyl-3-oxo-nonanoyl-ACP + acyl carrier protein + carbon dioxide  (cytosol)
   Genes: (g.31863.CDS.2894 or g.31863.CDS.2162) and (g.31863.CDS.2057 or g.31863.CDS.884)

77. 8-methyl-3-oxo-nonanoyl-ACPNADP+ oxidoreductase
   8-methyl-3-oxo-nonanoyl-ACP + proton + Nicotinamide adenine dinucleotide phosphate - reduced ⇌ 8-methyl-3-hydroxy-nonanoyl-ACP + Nicotinamide adenine dinucleotide phosphate  (cytosol)
   Genes: g.31863.CDS.271 or g.31863.CDS.721 or g.31863.CDS.2586 or g.31863.CDS.316 or g.31863.CDS.1230 or g.31863.CDS.2218 or g.31863.CDS.848 or g.31863.CDS.1584

78. 3-oxoacyl-[acyl-carrier-protein] synthase (n-C8:0), EC 2.3.1.86
   proton + Hexanoyl-ACP (n-C6:0ACP) + Malonyl-[acyl-carrier protein] → 3-Oxooctanoyl-[acyl-carrier protein] + acyl carrier protein + carbon dioxide  (cytosol)
   Genes: (g.31863.CDS.2057 or g.31863.CDS.884) and (g.31863.CDS.2162 or g.31863.CDS.2894)

79. 3-oxoacyl-[acyl-carrier-protein] reductase (n-C8:0), EC 1.1.1.100, 2.3.1.-, 2.3.1.85
   3-Oxooctanoyl-[acyl-carrier protein] + proton + Nicotinamide adenine dinucleotide phosphate - reduced ⇌ (R)-3-Hydroxyoctanoyl-[acyl-carrier protein] + Nicotinamide adenine dinucleotide phosphate  (cytosol)
   Genes: g.31863.CDS.316 or g.31863.CDS.2218 or g.31863.CDS.1230 or g.31863.CDS.271 or g.31863.CDS.2586 or g.31863.CDS.721 or g.31863.CDS.1584 or g.31863.CDS.848

80. 8-methyl-nonanoyl-ACPmalonyl-[acyl-carrier-protein] C-acyltransferase (decarboxylating)
   8-methyl-nonanoyl-ACP + proton + Malonyl-[acyl-carrier protein] → 10-methyl-3-oxo-undecanoyl-ACP + acyl carrier protein + carbon dioxide  (cytosol)
   Genes: (g.31863.CDS.2894 or g.31863.CDS.2162) and (g.31863.CDS.884 or g.31863.CDS.2057)

81. 10-methyl-3-oxo-undecanoyl-ACPNADP+ oxidoreductase
   10-methyl-3-oxo-undecanoyl-ACP + proton + Nicotinamide adenine dinucleotide phosphate - reduced ⇌ 10-methyl-3-hydroxy-undecanoyl-ACP + Nicotinamide adenine dinucleotide phosphate  (cytosol)
   Genes: g.31863.CDS.721 or g.31863.CDS.2586 or g.31863.CDS.271 or g.31863.CDS.2218 or g.31863.CDS.1230 or g.31863.CDS.316 or g.31863.CDS.848 or g.31863.CDS.1584

82. beta-ketoacyl-ACP synthase, EC 2.3.1.-, 2.3.1.179, 2.3.1.180
   Acetyl-ACP + proton + Malonyl-[acyl-carrier protein] → acyl carrier protein + Acetoacetyl-ACP + carbon dioxide  (cytosol)
   Genes: (g.31863.CDS.2162 or g.31863.CDS.2894) and (g.31863.CDS.2057 or g.31863.CDS.884)

83. 3-oxoacyl-[acyl-carrier-protein] reductase (n-C4:0), EC 1.1.1.100
   Acetoacetyl-ACP + proton + Nicotinamide adenine dinucleotide phosphate - reduced ⇌ (3R)-3-Hydroxyacyl-[acyl-carrier protein] + Nicotinamide adenine dinucleotide phosphate  (cytosol)
   Genes: g.31863.CDS.1584 or g.31863.CDS.848 or g.31863.CDS.316 or g.31863.CDS.2218 or g.31863.CDS.1230 or g.31863.CDS.271 or g.31863.CDS.2586 or g.31863.CDS.721

84. 3-hydroxy-palmetoyl-ACP synthesis
   2 proton + Malonyl-[acyl-carrier protein] + Myristoyl-ACP (n-C14:0ACP) + Nicotinamide adenine dinucleotide phosphate - reduced → R-3-hydroxypalmitoyl-[acyl-carrier protein] + acyl carrier protein + carbon dioxide + Nicotinamide adenine dinucleotide phosphate  (cytosol)

85. 10mtundec2eACP[c][e]:nad[c]P+ oxidoreductase (A-specific)
   10-methyl-trans-undec-2-enoyl-ACP + proton + Nicotinamide adenine dinucleotide phosphate - reduced → 10-methyl-undecanoyl-ACP + Nicotinamide adenine dinucleotide phosphate  (cytosol)
   Genes: g.31863.CDS.233 or g.31863.CDS.3145

86. enoyl-[acyl-carrier-protein] reductase (NADPH) (n-C12:0), EC 2.3.1.86
   proton + Nicotinamide adenine dinucleotide phosphate - reduced + trans-Dodec-2-enoyl-[acyl-carrier protein] → Dodecanoyl-ACP (n-C12:0ACP) + Nicotinamide adenine dinucleotide phosphate  (cytosol)
   Genes: g.31863.CDS.233 or g.31863.CDS.3145

87. 12mttritec2eACP[c][e]:nad[c]P+ oxidoreductase (A-specific)
   12-methyl-trans-tridec-2-enoyl-ACP + proton + Nicotinamide adenine dinucleotide phosphate - reduced → 12-methyl-tridecanoyl-ACP + Nicotinamide adenine dinucleotide phosphate  (cytosol)
   Genes: g.31863.CDS.233 or g.31863.CDS.3145

88. enoyl-[acyl-carrier-protein] reductase (NADPH) (n-C14:0), EC 2.3.1.86
   proton + Nicotinamide adenine dinucleotide phosphate - reduced + trans-Tetradec-2-enoyl-[acyl-carrier protein] → Myristoyl-ACP (n-C14:0ACP) + Nicotinamide adenine dinucleotide phosphate  (cytosol)
   Genes: g.31863.CDS.3145 or g.31863.CDS.233

89. 14mtpentdec2eACP[c][e]:nad[c]P+ oxidoreductase (A-specific)
   14-methyl-trans-pentadec-2-enoyl-ACP + proton + Nicotinamide adenine dinucleotide phosphate - reduced → 14-methyl-pentadecanoyl-ACP + Nicotinamide adenine dinucleotide phosphate  (cytosol)
   Genes: g.31863.CDS.3145 or g.31863.CDS.233

90. enoyl-[acyl-carrier-protein] reductase (NADPH) (n-C16:0), EC 1.3.1.10
   proton + Nicotinamide adenine dinucleotide phosphate - reduced + trans-Hexadec-2-enoyl-[acyl-carrier protein] → Nicotinamide adenine dinucleotide phosphate + Palmitoyl-ACP (n-C16:0ACP)  (cytosol)
   Genes: g.31863.CDS.3145 or g.31863.CDS.233

91. enoyl-[acyl-carrier-protein] reductase (NADPH) (n-C18:0), EC 1.3.1.10
   proton + Nicotinamide adenine dinucleotide phosphate - reduced + trans-octadec-2-enoyl-[acyl-carrier protein] → Nicotinamide adenine dinucleotide phosphate + Octadecanoyl-ACP (n-C18:0ACP)  (cytosol)
   Genes: g.31863.CDS.3145 or g.31863.CDS.233

92. enoyl-[acyl-carrier-protein] reductase (NADPH) (n-C4:0), EC 2.3.1.86
   But-2-enoyl-[acyl-carrier protein] + proton + Nicotinamide adenine dinucleotide phosphate - reduced → Butyryl-ACP (n-C4:0ACP) + Nicotinamide adenine dinucleotide phosphate  (cytosol)
   Genes: g.31863.CDS.233 or g.31863.CDS.3145

93. 4mtpent2eACP[c][e]:nad[c]P+ oxidoreductase (A-specific)
   4-methyl-trans-pent-2-enoyl-ACP + proton + Nicotinamide adenine dinucleotide phosphate - reduced → 4-methyl-pentanoyl-ACP + Nicotinamide adenine dinucleotide phosphate  (cytosol)
   Genes: g.31863.CDS.3145 or g.31863.CDS.233

94. enoyl-[acyl-carrier-protein] reductase (NADPH) (n-C6:0), EC 2.3.1.86
   proton + Nicotinamide adenine dinucleotide phosphate - reduced + trans-Hex-2-enoyl-[acyl-carrier protein] → Hexanoyl-ACP (n-C6:0ACP) + Nicotinamide adenine dinucleotide phosphate  (cytosol)
   Genes: g.31863.CDS.233 or g.31863.CDS.3145

95. 6mthept2eACP[c][e]:nad[c]P+ oxidoreductase (A-specific)
   6-methyl-trans-hept-2-enoyl-ACP + proton + Nicotinamide adenine dinucleotide phosphate - reduced → 6-methyl-heptanoyl-ACP + Nicotinamide adenine dinucleotide phosphate  (cytosol)
   Genes: g.31863.CDS.3145 or g.31863.CDS.233

96. enoyl-[acyl-carrier-protein] reductase (NADPH) (n-C8:0), EC 2.3.1.86
   proton + Nicotinamide adenine dinucleotide phosphate - reduced + trans-Oct-2-enoyl-[acyl-carrier protein] → Nicotinamide adenine dinucleotide phosphate + Octanoyl-ACP (n-C8:0ACP)  (cytosol)
   Genes: g.31863.CDS.3145 or g.31863.CDS.233

97. 8mtnon2eACP[c][e]:nad[c]P+ oxidoreductase (A-specific)
   8-methyl-trans-non-2-enoyl-ACP + proton + Nicotinamide adenine dinucleotide phosphate - reduced → 8-methyl-nonanoyl-ACP + Nicotinamide adenine dinucleotide phosphate  (cytosol)
   Genes: g.31863.CDS.3145 or g.31863.CDS.233

98. 3-hydroxyacyl-CoA dehydratase (3-hydroxyisobutyryl-CoA), EC 4.2.1.17
   2-Methylprop-2-enoyl-CoA + Water → (S)-3-Hydroxyisobutyryl-CoA  (cytosol)
   Genes: g.31863.CDS.2053

99. 2-Methylprop-2-enoyl-CoA (2-Methylbut-2-enoyl-CoA)
   2-methylcrotonoyl-CoA(4-) + Water ⇌ (2S,3S)-3-hydroxy-2-methylbutanoyl-CoA(4-)  (cytosol)
   Genes: g.31863.CDS.2053

100. 3-hydroxyacyl-CoA dehydrogenase (2-Methylacetoacetyl-CoA), EC 1.1.1.178, 1.1.1.35
   (2S,3S)-3-hydroxy-2-methylbutanoyl-CoA(4-) + Nicotinamide adenine dinucleotide ⇌ 2-methylacetoacetyl-CoA(4-) + proton + Nicotinamide adenine dinucleotide - reduced  (cytosol)
   Genes: ((g.31863.CDS.367 or g.31863.CDS.2053) and unknown gene) or (g.31863.CDS.2053 or g.31863.CDS.367)

101. fatty-acid--CoA ligase (tetradecanoate)
   ATP + Coenzyme A + tetradecanoate (n-C14:0) ⇌ AMP + Diphosphate + Tetradecanoyl-CoA (n-C14:0CoA)  (cytosol)
   Genes: g.31863.CDS.810 or g.31863.CDS.1639 or g.31863.CDS.1725 or g.31863.CDS.2980 or g.31863.CDS.2259

102. fatty-acid--CoA ligase (hexadecanoate), EC 6.2.1.3
   ATP + Coenzyme A + Hexadecanoate (n-C16:0) ⇌ AMP + Palmitoyl-CoA (n-C16:0CoA) + Diphosphate  (cytosol)
   Genes: g.31863.CDS.2259 or g.31863.CDS.2980 or g.31863.CDS.1639 or g.31863.CDS.1725 or g.31863.CDS.810

103. Fatty-Acid- Coenzyme A Ligase (Hexadecenoate)
   ATP + Coenzyme A + Hexadecenoate (n-C16:1) ⇌ AMP + Hexadecenoyl-CoA (n-C16:1CoA) + Diphosphate  (cytosol)
   Genes: g.31863.CDS.2259 or g.31863.CDS.1639 or g.31863.CDS.1725 or g.31863.CDS.2980 or g.31863.CDS.810

104. fatty-acid--CoA ligase (octadecanoate), EC 6.2.1.3
   ATP + Coenzyme A + octadecanoate (n-C18:0) ⇌ AMP + Diphosphate + Stearoyl-CoA (n-C18:0CoA)  (cytosol)
   Genes: g.31863.CDS.1639 or g.31863.CDS.1725 or g.31863.CDS.2980 or g.31863.CDS.810 or g.31863.CDS.2259

105. fatty-acid--CoA ligase (octadecenoate)
   ATP + Coenzyme A + octadecenoate (n-C18:1) ⇌ AMP + Octadecenoyl-CoA (n-C18:1CoA) + Diphosphate  (cytosol)
   Genes: g.31863.CDS.2259 or g.31863.CDS.1725 or g.31863.CDS.1639 or g.31863.CDS.2980 or g.31863.CDS.810

106. fatty-acid--CoA ligase (ANTEISO15)
   ATP + Coenzyme A + Fatty acid (Anteiso-C15:0) ⇌ fa4coa,Anteiso-C15:0 CoA Anteisopentadecanoyl-CoA + AMP + Diphosphate  (cytosol)
   Genes: g.31863.CDS.2259 or g.31863.CDS.1639 or g.31863.CDS.2980 or g.31863.CDS.1725 or g.31863.CDS.810

107. fatty-acid--CoA ligase (ANTEISO17)
   ATP + Coenzyme A + Fatty acid (Anteiso-C17:0) ⇌ fa12coa,Anteiso-C17:0 CoA Anteisoheptadecanoyl-CoA + AMP + Diphosphate  (cytosol)
   Genes: g.31863.CDS.810 or g.31863.CDS.1639 or g.31863.CDS.2980 or g.31863.CDS.1725 or g.31863.CDS.2259

108. fatty-acid--CoA ligase (ISO14)
   ATP + Coenzyme A + Fatty acid (Iso-C14:0) ⇌ AMP + fa1coa,Iso-C14:0 CoA Isotetradecanoyl-CoA + Diphosphate  (cytosol)
   Genes: g.31863.CDS.2259 or g.31863.CDS.1639 or g.31863.CDS.1725 or g.31863.CDS.2980 or g.31863.CDS.810

109. fatty-acid--CoA ligase (ISO15)
   ATP + Coenzyme A + Fatty acid (Iso-C15:0) ⇌ AMP + fa3coa,Iso-C15:0 CoA Isopentadecanoyl-CoA + Diphosphate  (cytosol)
   Genes: g.31863.CDS.1639 or g.31863.CDS.1725 or g.31863.CDS.2980 or g.31863.CDS.810 or g.31863.CDS.2259

110. fatty-acid--CoA ligase (ISO16)
   ATP + Coenzyme A + Fatty acid (iso-C16:0) ⇌ AMP + fa6coa,Iso-C16:0 CoA Isohexadecanoyl-CoA + Diphosphate  (cytosol)
   Genes: g.31863.CDS.810 or g.31863.CDS.1639 or g.31863.CDS.1725 or g.31863.CDS.2980 or g.31863.CDS.2259

111. fatty-acid--CoA ligase (ISO17)
   ATP + Coenzyme A + Fatty acid (Iso-C17:0) ⇌ AMP + fa11coa, Iso-C17:0 CoA Isoheptadecanoyl-CoA + Diphosphate  (cytosol)
   Genes: g.31863.CDS.2259 or g.31863.CDS.810 or g.31863.CDS.1725 or g.31863.CDS.1639 or g.31863.CDS.2980

112. 3-hydroxyacyl-CoA dehydrogenase (acetoacetyl-CoA), EC 1.1.1.35
   Acetoacetyl-CoA + proton + Nicotinamide adenine dinucleotide - reduced ⇌ (S)-3-hydroxybutanoyl-CoA(4-) + Nicotinamide adenine dinucleotide  (cytosol)
   Genes: ((g.31863.CDS.2053 or g.31863.CDS.367) and unknown gene) or (g.31863.CDS.367 or g.31863.CDS.2053)

113. 3-hydroxyacyl-CoA dehydratase (3-hydroxybutanoyl-CoA), EC 4.2.1.150, 4.2.1.17, 4.2.1.55
   (S)-3-hydroxybutanoyl-CoA(4-) ⇌ crotonoyl-CoA(4-) + Water  (cytosol)
   Genes: g.31863.CDS.2053

114. 3-hydroxyacyl-CoA dehydrogenase (3-oxohexanoyl-CoA), EC 1.1.1.211, 1.1.1.35
   3-Oxohexanoyl-CoA + proton + Nicotinamide adenine dinucleotide - reduced ⇌ (S)-3-Hydroxyhexanoyl-CoA + Nicotinamide adenine dinucleotide  (cytosol)
   Genes: (unknown gene and (g.31863.CDS.2053 or g.31863.CDS.367)) or (g.31863.CDS.367 or g.31863.CDS.2053)

115. 3-hydroxyacyl-CoA dehydratase (3-hydroxyhexanoyl-CoA), EC 4.2.1.17, 4.2.1.74
   (S)-3-Hydroxyhexanoyl-CoA ⇌ Water + trans-Hex-2-enoyl-CoA  (cytosol)
   Genes: unknown gene

116. 3-hydroxyacyl-CoA dehydrogenase (3-oxooctanoyl-CoA), EC 1.1.1.211, 1.1.1.35
   3-Oxooctanoyl-CoA + proton + Nicotinamide adenine dinucleotide - reduced ⇌ (S)-3-Hydroxyoctanoyl-CoA + Nicotinamide adenine dinucleotide  (cytosol)
   Genes: ((g.31863.CDS.367 or g.31863.CDS.2053) and unknown gene) or (g.31863.CDS.2053 or g.31863.CDS.367)

117. 3-hydroxyacyl-CoA dehydratase (3-hydroxyoctanoyl-CoA), EC 4.2.1.17, 4.2.1.74
   (S)-3-Hydroxyoctanoyl-CoA ⇌ Water + trans-Oct-2-enoyl-CoA  (cytosol)
   Genes: g.31863.CDS.2053

118. acyl-CoA dehydrogenase (octanoyl-CoA), reversed
   proton + Nicotinamide adenine dinucleotide - reduced + trans-Oct-2-enoyl-CoA → Nicotinamide adenine dinucleotide + Octanoyl-CoA (n-C8:0CoA)  (cytosol)
   Genes: g.31863.CDS.756

119. 3-hydroxyacyl-CoA dehydrogenase (3-oxodecanoyl-CoA), EC 1.1.1.211, 1.1.1.35
   3-Oxodecanoyl-CoA + proton + Nicotinamide adenine dinucleotide - reduced ⇌ (S)-3-Hydroxydecanoyl-CoA + Nicotinamide adenine dinucleotide  (cytosol)
   Genes: ((g.31863.CDS.367 or g.31863.CDS.2053) and unknown gene) or (g.31863.CDS.2053 or g.31863.CDS.367)

120. 3-hydroxyacyl-CoA dehydratase (3-hydroxydecanoyl-CoA), EC 4.2.1.17, 4.2.1.74
   (S)-3-Hydroxydecanoyl-CoA ⇌ trans-Dec-2-enoyl-CoA + Water  (cytosol)
   Genes: g.31863.CDS.2053

121. acyl-CoA dehydrogenase (decanoyl-CoA), reversed
   trans-Dec-2-enoyl-CoA + proton + Nicotinamide adenine dinucleotide - reduced → Decanoyl-CoA (n-C10:0CoA) + Nicotinamide adenine dinucleotide  (cytosol)
   Genes: g.31863.CDS.756

122. 3-hydroxyacyl-CoA dehydrogenase (3-oxododecanoyl-CoA), EC 1.1.1.211, 1.1.1.35
   3-Oxododecanoyl-CoA + proton + Nicotinamide adenine dinucleotide - reduced ⇌ (S)-3-Hydroxydodecanoyl-CoA + Nicotinamide adenine dinucleotide  (cytosol)
   Genes: ((g.31863.CDS.2053 or g.31863.CDS.367) and unknown gene) or (g.31863.CDS.2053 or g.31863.CDS.367)

123. 3-hydroxyacyl-CoA dehydratase (3-hydroxydodecanoyl-CoA), EC 4.2.1.17, 4.2.1.74
   (S)-3-Hydroxydodecanoyl-CoA ⇌ trans-Dodec-2-enoyl-CoA + Water  (cytosol)
   Genes: g.31863.CDS.2053

124. acyl-CoA dehydrogenase (dodecanoyl-CoA), reversed
   trans-Dodec-2-enoyl-CoA + proton + Nicotinamide adenine dinucleotide - reduced → Dodecanoyl-CoA (n-C12:0CoA) + Nicotinamide adenine dinucleotide  (cytosol)
   Genes: g.31863.CDS.756

125. 3-hydroxyacyl-CoA dehydrogenase (3-oxotetradecanoyl-CoA), EC 1.1.1.211, 1.1.1.35
   3-Oxotetradecanoyl-CoA + proton + Nicotinamide adenine dinucleotide - reduced ⇌ (S)-3-Hydroxytetradecanoyl-CoA + Nicotinamide adenine dinucleotide  (cytosol)
   Genes: ((g.31863.CDS.2053 or g.31863.CDS.367) and unknown gene) or (g.31863.CDS.367 or g.31863.CDS.2053)

126. 3-hydroxyacyl-CoA dehydratase (3-hydroxytetradecanoyl-CoA), EC 4.2.1.17, 4.2.1.74
   (S)-3-Hydroxytetradecanoyl-CoA ⇌ Water + trans-Tetradec-2-enoyl-CoA  (cytosol)
   Genes: g.31863.CDS.2053

127. acyl-CoA dehydrogenase (tetradecanoyl-CoA), reversed
   proton + Nicotinamide adenine dinucleotide - reduced + trans-Tetradec-2-enoyl-CoA → Nicotinamide adenine dinucleotide + Tetradecanoyl-CoA (n-C14:0CoA)  (cytosol)
   Genes: g.31863.CDS.756

128. 3-hydroxyacyl-CoA dehydrogenase (3-oxohexadecanoyl-CoA), EC 1.1.1.211, 1.1.1.35
   3-oxopalmitoyl-CoA(4-) + proton + Nicotinamide adenine dinucleotide - reduced ⇌ (S)-3-Hydroxyhexadecanoyl-CoA + Nicotinamide adenine dinucleotide  (cytosol)
   Genes: ((g.31863.CDS.367 or g.31863.CDS.2053) and unknown gene) or (g.31863.CDS.2053 or g.31863.CDS.367)

129. 3-hydroxyacyl-CoA dehydratase (3-hydroxyhexadecanoyl-CoA), EC 4.2.1.17, 4.2.1.74
   (S)-3-Hydroxyhexadecanoyl-CoA ⇌ Water + trans-Hexadec-2-enoyl-CoA  (cytosol)
   Genes: g.31863.CDS.2053

130. acyl-CoA dehydrogenase (hexadecanoyl-CoA), irreversible
   proton + trans-Hexadec-2-enoyl-CoA + Nicotinamide adenine dinucleotide - reduced → Nicotinamide adenine dinucleotide + Palmitoyl-CoA (n-C16:0CoA)  (cytosol)
   Genes: g.31863.CDS.756

131. 3-hydroxyadipyl-CoA dehydrogenase (NADH), EC 1.1.1.157, 1.1.1.35
   (3S)-3-Hydroxyadipyl-CoA + Nicotinamide adenine dinucleotide → proton + Nicotinamide adenine dinucleotide - reduced + 3-Oxoadipyl-CoA  (cytosol)
   Genes: ((g.31863.CDS.367 or g.31863.CDS.2053) and unknown gene) or (g.31863.CDS.367 or g.31863.CDS.2053)

Subsystem: Fatty acid synthesis